Reactions with no subsystem in Staphylococcus aureus O11
Subsystem of AGORA2 Staphylococcus aureus O11, a genome-scale metabolic model of Staphylococcus aureus O11, version 2.01. It holds 15 reactions and 21 genes.

- ADP [cytosol] + 4 H+ [extracellular space] + phosphate [cytosol] → ATP [cytosol] + H2O [cytosol] + 3 H+ [cytosol]. ATP synthase (four protons for one ATP) (EC 3.6.3.14), encoded by SaO11_01912 and unknown genes and SaO11_01914 and SaO11_01913 and SaO11_01910 and SaO11_01911 and unknown gene.
- 2 H+ [cytosol] + 0.5 O2 [cytosol] + Ubiquinol-8 [cytosol] → H2O [cytosol] + 2 H+ [extracellular space] + Ubiquinone-8 [cytosol]. cytochrome oxidase bd (ubiquinol-8: 2 protons) (EC 1.10.3.14), encoded by 948561.3.469_17.peg or 948561.3.470.peg.
- Hydrogen [cytosol] + 2 H+ [cytosol] + Ubiquinone-8 [cytosol] → 2 H+ [extracellular space] + Ubiquinol-8 [cytosol]. hydrogenase (ubiquinone-8: 2 protons) (EC 1.12.99.6), encoded by unknown gene and SaO11_00970 and unknown genes.
- H+ + NADH + Ubiquinone-8 → NAD+ + Ubiquinol-8 in the cytosol. NADH dehydrogenase (ubiquinone-8 ) (EC 1.6.5.3), encoded by (SaO11_00831 or SaO11_00834) or SaO11_00433.
- 2 H+ [cytosol] + Nitrate [cytosol] + Ubiquinol-8 [cytosol] → H2O [cytosol] + 2 H+ [extracellular space] + Nitrite [cytosol] + Ubiquinone-8 [cytosol]. Nitrate reductase (Ubiquinol-8) (EC 1.7.99.4), encoded by 948561.3.1445_3.peg or 948561.3.1446_4.peg or 948561.3.1447_2.peg or 948561.3.1448_1.peg.
- 5 H+ + 3 NADH + Nitrite → 2 H2O + 3 NAD+ + Ammonium in the cytosol. nitrite Reductase (NADH) (EC 1.7.1.15), encoded by 948561.3.1450_52.peg or 948561.3.1451_49.peg.
- 5 H+ + 3 NADPH + Nitrite → 2 H2O + 3 NADP+ + Ammonium in the cytosol. Nitrite reductase (NADP) (EC 1.7.1.4), encoded by 948561.3.1450_52.peg or 948561.3.1451_49.peg.
- 4 H+ [cytosol] + Menaquinol 8 [cytosol] + 0.5 O2 [cytosol] → H2O [cytosol] + 4 H+ [extracellular space] + Menaquinone 8 [cytosol]. Cytochrome oxidase, proton pump (Menaquinol) (EC 1.10.3.12), encoded by 948561.3.2160_10.peg or 948561.3.2161_9.peg or 948561.3.2162_11.peg or 948561.3.2163_12.peg.
- H+ + Menaquinone 8 + NADH → Menaquinol 8 + NAD+ in the cytosol. NADH dehydrogenase (menaquinone-8 & 0 protons) (EC 1.6.5.3), encoded by (SaO11_00831 or SaO11_00834) or SaO11_00433.
- 2 H+ [cytosol] + Menaquinol 8 [cytosol] + 0.5 O2 [cytosol] → H2O [cytosol] + 2 H+ [extracellular space] + Menaquinone 8 [cytosol]. cytochrome oxidase bd (menaquinol-8: 2 protons) (EC 1.10.3.12), encoded by 948561.3.469_17.peg or 948561.3.470.peg.
- 0.0079397 10-Formyltetrahydrofolate + 0.0079397 2-Demethylmenaquinone 8 + 0.0079397 5-Methyltetrahydrofolate + 0.0079397 acyl carrier protein + 0.0018061 Peptidoglycan polymer (n subunits) + 0.0079397 Adenosylcobalamin + 0.0018061 Anteisoheptadecanoyllipoteichoic acid (n=24), linked, unsubstituted + 0.0018061 Anteisoheptadecanoyllipoteichoic acid (n=24), linked, N-acetyl-D-glucosamine + 0.0018061 Anteisoheptadecanoyllipoteichoic acid (n=24), linked, D-alanine substituted + 0.0018061 Anteisoheptadecanoyllipoteichoic acid (n=24), linked, glucose substituted + 0.26756 L-alanine + 0.0079397 S-Adenosyl-L-methionine + 0.1934 L-arginine + 0.14833 L-asparagine + 0.14833 L-aspartate + 41.2914 ATP + 0.0079397 calcium(2+) + 0.0079397 Chloride + 0.0085871 cardiolipin (tetraoctadecanoyl, n-C18:0) + 0.0085871 cardiolipin (14-methyl-hexadecanoyl, anteiso-C17) + 0.0085871 cardiolipin (15-methyl-hexadecanoyl, iso-C17) + 0.0079397 CoA + 0.0079397 Co2+ + 0.026124 CTP + 0.0079397 Cu2+ + 0.056954 L-cysteine + 0.018062 dATP + 0.008816 dCTP + 0.008816 dGTP + DNA replication + 0.018062 dTTP + 0.0079397 FAD + 0.0079397 Fe2+ + 0.0079397 Fe3+ + 0.261 L-glutamine + 0.261 L-glutamate + 0.40933 Glycine + 0.0018061 glycerol teichoic acid (n=45), linked, unsubstituted + 0.0018061 glycerol teichoic acid (n=45), linked, D-ala substituted + 0.0018061 glycerol teichoic acid (n=45), linked, glucose substituted + 0.0079397 Reduced glutathione + 0.042403 GTP + 41.257 H+ + 0.081948 L-histidine + 0.0018061 Isoheptadecanoyllipoteichoic acid (n=24), linked, unsubstituted + 0.0018061 Isoheptadecanoyllipoteichoic acid (n=24), linked, N-acetyl-D-glucosamine + 0.0018061 Isoheptadecanoyllipoteichoic acid (n=24), linked, D-alanine substituted + 0.0018061 Isoheptadecanoyllipoteichoic acid (n=24), linked, glucose substituted + 0.27043 L-isoleucine + 0.0079397 potassium + 0.34746 L-leucine + 0.3237 L-lysine + 0.1135 L-methionine + 0.0079397 magnesium + 0.0079397 Mn2+ + 0.0079397 Menaquinone 8 + 0.0079397 NAD+ + 0.0079397 NADP+ + 0.0085871 phosphatidylethanolamine (dioctadecanoyl, n-C18:0) + 0.0085871 Phosphatidylethanolamine (14-methyl-hexadecanoyl, anteiso-C17) + 0.0085871 Phosphatidylethanolamine (15-methyl-hexadecanoyl, iso-C17) + 0.0085871 Phosphatidylglycerol (dioctadecanoyl, n-C18:0) + 0.0085871 Phosphatidylglycerol (14-methyl-hexadecanoyl, anteiso-C17) + 0.0085871 Phosphatidylglycerol (15-methyl-hexadecanoyl, iso-C17) + 0.17619 L-phenylalanine + 0.0079397 Protoheme + 0.16103 L-proline + Protein biosynthesis + 0.0079397 Putrescine + 0.0079397 Pyridoxal 5-phosphate + 0.0079397 Ubiquinone-8 + 0.0079397 Riboflavin + RNA transcription + 0.21675 L-serine + 0.0079397 Siroheme + 0.0079397 sulfate + 0.0079397 Spermidine + 0.0018061 Stearoyllipoteichoic acid (n=24), linked, unsubstituted + 0.0018061 Stearoyllipoteichoic acid (n=24), linked, N-acetyl-D-glucosamine + 0.0018061 Stearoyllipoteichoic acid (n=24), linked, D-alanine substituted + 0.0018061 Stearoyllipoteichoic acid (n=24), linked, glucose substituted + 0.0018061 minor teichoic acid (acetylgalactosamine glucose phosphate, n=30) + 0.001806 teichuronic acid (GlcA + GalNac, 45 repeating unit) + 0.0079397 5,6,7,8-Tetrahydrofolate + 0.0079397 Thiamine diphosphate + 0.18684 L-threonine + 0.054496 L-tryptophan + 0.11104 L-tyrosine + 0.0018061 Undecaprenyl diphosphate + 0.001806 UDP-D-glucuronate + 0.028225 UTP + 0.30772 L-valine + 0.0079397 Zinc → 0.0072242 Peptidoglycan polymer (n-1 subunits) + 41.257 ADP + 0.0079397 apoprotein + Produced biomass + 0.0079397 Cobinamide + 0.0079397 5,6-Dimethylbenzimidazole + 45.354 H2O + 41.2491 phosphate + 0.1849 Diphosphate in the cytosol. bio1, no gene assigned.
- 2 H+ [cytosol] + Menaquinol 8 [cytosol] + Nitrate [cytosol] → H2O [cytosol] + 2 H+ [extracellular space] + Menaquinone 8 [cytosol] + Nitrite [cytosol]. Nitrate reductase (Menaquinol-8) (EC 1.7.99.4), encoded by 948561.3.1445_3.peg or 948561.3.1446_4.peg or 948561.3.1447_2.peg or 948561.3.1448_1.peg.
- H+ + Menaquinol 8 + Trimethylamine N-oxide → H2O + Menaquinone 8 + trimethylamine in the cytosol. Trimethylamine N-oxide reductase (menaquinol 8) (EC 1.6.6.9), no gene assigned.
- 2-Demethylmenaquinone 8 + H+ + NADH → 2-Demethylmenaquinol 8 + NAD+ in the cytosol. NADH dehydrogenase (demethylmenaquinone-8 & 0 protons) (EC 1.6.5.3), encoded by (SaO11_00834 or SaO11_00831) or SaO11_00433.
- 2-Demethylmenaquinol 8 + H+ + Trimethylamine N-oxide → 2-Demethylmenaquinone 8 + H2O + trimethylamine in the cytosol. Trimethylamine N-oxide reductase (demethylmenaquinol 8) (EC 1.6.6.9), no gene assigned.